Cardiolipin Biosynthesis CL(10:0/14:0/16:0/16:0) (SMP0599337)

Organism: Rattus norvegicus
Category: Metabolite Pathway / Metabolic
Propagated by homology from SMP0177476

Summary
Cardiolipin (CL) is an important component of the inner mitochondrial membrane where it constitutes about 20% of the total lipid composition. It is essential for the optimal function of numerous enzymes that are involved in mitochondrial energy metabolism (Wikipedia). Cardiolipin biosynthesis occurs mainly in the mitochondria, but there also exists an alternative synthesis route for CDP-diacylglycerol that takes place in the endoplasmic reticulum. This second route may supplement this pathway. All membrane-localized enzymes are coloured dark green in the image. First, dihydroxyacetone phosphate (or glycerone phosphate) from glycolysis is used by the cytosolic enzyme glycerol-3-phosphate dehydrogenase [NAD(+)] to synthesize sn-glycerol 3-phosphate. Second, the mitochondrial outer membrane enzyme glycerol-3-phosphate acyltransferase esterifies an acyl-group to the sn-1 position of sn-glycerol 3-phosphate to form 1-acyl-sn-glycerol 3-phosphate (lysophosphatidic acid or LPA). Third, the enzyme 1-acyl-sn-glycerol-3-phosphate acyltransferase converts LPA into phosphatidic acid (PA or 1,2-diacyl-sn-glycerol 3-phosphate) by esterifying an acyl-group to the sn-2 position of the glycerol backbone. PA is then transferred to the inner mitochondrial membrane to continue cardiolipin synthesis. Fourth, magnesium-dependent phosphatidate cytidylyltransferase catalyzes the conversion of PA into CDP-diacylglycerol. Fifth, CDP-diacylglycerol--glycerol-3-phosphate 3-phosphatidyltransferase synthesizes phosphatidylglycerophosphate (PGP). Sixth, phosphatidylglycerophosphatase and protein-tyrosine phosphatase dephosphorylates PGP to form phosphatidylglycerol (PG). Last, cardiolipin synthase catalyzes the synthesis of cardiolipin by transferring a phosphatidyl group from a second CDP-diacylglycerol to PG. It requires a divalent metal cation cofactor.

References
PMID 15057822, PMID 22673903, PMID 15489334, PMID 15632090